One subsystem of 24_shewanella_putrefaciens_gca_900636665 (hariszaf/metabolic_toy_model), a genome-scale metabolic model of an organism or community that the file does not name: 13 reactions and 14 genes.
The model file names no subsystems; reactions are grouped by the subsystem or pathway that their identifiers have in BiGG, VMH, KEGG or MetaCyc, so a group may be only a fragment of its pathway.

1. Nicotinamide ribonucleotide phosphohydrolase, EC 3.1.3.5
   H2O + Nicotinamide ribonucleotide -> Phosphate + N-Ribosylnicotinamide  (cytosol)
   Genes: ENSB:PclT1lvPcw2ote5 or ENSB:VGIElZ_t9-hWZyE or ENSB:GU18GFJAexSw3Lz

2. N-Ribosylnicotinamide:orthophosphate ribosyltransferase, EC 2.4.2.1
   Phosphate + N-Ribosylnicotinamide <-> H+ + Nicotinamide + Ribose 1-phosphate  (cytosol)
   Genes: ENSB:mzuJ8lLi0g22H7s

3. Nicotinate D-ribonucleoside:orthophosphate ribosyltransferase, EC 2.4.2.1
   Phosphate + Nicotinate D-ribonucleoside <-> H+ + Niacin + Ribose 1-phosphate  (cytosol)
   Genes: ENSB:mzuJ8lLi0g22H7s

4. Nicotinamide-D-ribonucleotide amidohydrolase, EC 3.5.1.42
   H2O + Nicotinamide ribonucleotide <-> NH3 + Nicotinate ribonucleotide  (cytosol)
   Genes: ENSB:2E88PCael-2zsaP

5. Nicotinate D-ribonucleotide phosphohydrolase, EC 3.1.3.5
   H2O + Nicotinate ribonucleotide -> Phosphate + Nicotinate D-ribonucleoside  (cytosol)
   Genes: ENSB:GU18GFJAexSw3Lz or ENSB:PclT1lvPcw2ote5 or ENSB:VGIElZ_t9-hWZyE or ENSB:GU18GFJAexSw3Lz or ENSB:NjrGwe9gkit9-oV

6. ATP:nicotinamide-nucleotide adenylyltransferase, EC 2.7.7.1, 2.7.7.18
   ATP + Nicotinate ribonucleotide <-> PPi + Deamido-NAD  (cytosol)
   Genes: ENSB:v6y2dybFsv1V1md

7. deamido-NAD+:ammonia ligase (AMP-forming), EC 6.3.1.5, 6.3.5.1
   ATP + NH3 + Deamido-NAD -> NAD + PPi + AMP + 2 H+  (cytosol)
   Genes: ENSB:RvWD-S5J3jZFsb5

8. ATP:nicotinamide-nucleotide adenylyltransferase, EC 2.7.7.1, 2.7.7.18
   ATP + Nicotinamide ribonucleotide -> NAD + PPi  (cytosol)
   Genes: ENSB:v6y2dybFsv1V1md

9. NADPH:NAD+ oxidoreductase (B-specific), EC 1.6.1.1, 1.6.1.2, 1.6.1.3
   NAD + NADPH <-> NADH + NADP  (cytosol)
   Genes: ENSB:_z453zWd6taQ6dl or ENSB:HTaXkiLy9itfrNz or ENSB:_z453zWd6taQ6dl

10. ATP:NAD+ 2'-phosphotransferase, EC 2.7.1.23
   ATP + NAD -> NADP + ADP + H+  (cytosol)
   Genes: ENSB:Topcr3B1hHg1IlW

11. L-aspartate:oxygen oxidoreductase, EC 1.4.3.16
   O2 + L-Aspartate -> H2O2 + H+ + Iminoaspartate  (cytosol)
   Genes: ENSB:2MqK8waD3P8iYkj

12. glycerone phosphate:iminosuccinate alkyltransferase (cyclizing), EC 2.5.1.72
   Glycerone-phosphate + Iminoaspartate -> 2 H2O + Phosphate + Quinolinate  (cytosol)
   Genes: ENSB:GwWjFvWP6tX6O_r

13. Nicotinate-nucleotide:pyrophosphate phosphoribosyltransferase (carboxylating), EC 2.4.2.19
   H+ + PRPP + Quinolinate -> CO2 + PPi + Nicotinate ribonucleotide  (cytosol)
   Genes: ENSB:rBYwNHgWNDSBYcs

Subsystem: Nicotinate and nicotinamide metabolism